model_aferrooxidans_tese (ruirnunes/MicrobialCommunity): Fructose and mannose metabolism
Organism: an organism or community that the file does not name
7 reactions and 7 genes.

reaction | equation | compartment | EC | gene rule | PMID
R03397__cytop: GDP-6-deoxy-D-mannose + NAD+ <=> GDP-4-dehydro-6-deoxy-D-mannose + NADH + H+ | GDP-6-deoxy-D-mannose + NAD+ ⇌ GDP-4-dehydro-6-deoxy-D-mannose + NADH + H+ | cytoplasmic | 1.1.1.281, 1.1.1.187 | Afer_0745 | -
R03399__cytop: GDP-6-deoxy-D-mannose + NADP+ <=> GDP-4-dehydro-6-deoxy-D-mannose + NADPH + H+ | NADP+ + GDP-6-deoxy-D-mannose ⇌ NADPH + GDP-4-dehydro-6-deoxy-D-mannose + H+ | cytoplasmic | 1.1.1.281, 1.1.1.187 | Afer_0745 | -
R01819__cytop: D-Mannose 6-phosphate <=> beta-D-Fructose 6-phosphate | D-Mannose 6-phosphate ⇌ beta-D-Fructose 6-phosphate | cytoplasmic | 5.3.1.8 | Afer_1766 | -
R01059__cytop: ATP + D-Glyceraldehyde => ADP + D-Glyceraldehyde 3-phosphate | D-Glyceraldehyde + ATP → D-Glyceraldehyde 3-phosphate + ADP | cytoplasmic | 2.7.1.28 | Afer_0877 | -
R01015__cytop: D-Glyceraldehyde 3-phosphate <=> Glycerone phosphate | D-Glyceraldehyde 3-phosphate ⇌ Glycerone phosphate | cytoplasmic | 5.3.1.1 | Afer_0851 | -
R01070__cytop: beta-D-Fructose 1,6-bisphosphate <=> Glycerone phosphate + D-Glyceraldehyde 3-phosphate | beta-D-Fructose 1,6-bisphosphate ⇌ D-Glyceraldehyde 3-phosphate + Glycerone phosphate | cytoplasmic | 4.1.2.13 | Afer_0177 or Afer_0895 | -
R04780__cytop: beta-D-Fructose 1,6-bisphosphate + H2O => beta-D-Fructose 6-phosphate + Orthophosphate | H2O + beta-D-Fructose 1,6-bisphosphate → Orthophosphate + beta-D-Fructose 6-phosphate | cytoplasmic | 3.1.3.11 | Afer_1792 | -

Genes: Afer_0745, Afer_1766, Afer_0877, Afer_0851, Afer_0177, Afer_0895, Afer_1792